One subsystem of blankName (saracardoso/Metabolic_Models), a genome-scale metabolic model of Homo sapiens: 12 reactions.

1. Binding of Betaglucans with Glycocholate
   glycocholate + Beta-Glucans -> Beta Glucan-Glycocholate Complex  (extracellular)
   Evidence: PMID 19119839, 19337540, 17251929 Closed in the default model.

2. Binding of Betaglucans with Taurocholate
   taurocholate + Beta-Glucans -> Beta Glucan-Taurocholic Acid Complex  (extracellular)
   Evidence: PMID 19119839, 19337540, 17251929 Closed in the default model.

3. Binding of Betaglucans with Taurodeoxycholate
   Beta-Glucans + taurodeoxycholate -> Beta Glucan-Taurodeoxycholic Acid Complex  (extracellular)
   Evidence: PMID 19119839, 19337540, 17251929 Closed in the default model.

4. Binding of Guar Gums with Deoxyxholic Acid
   3alpha,12alpha-dihydroxy-5beta-cholanate + Gums -> Guar Gum-Deoxyxholic Acid Complex  (extracellular)
   Evidence: PMID 21611850, 7825524 Closed in the default model.

5. Binding of Guar Gums with Glycocholate
   glycocholate + Gums -> Guar Gum-Glycocholate Complex  (extracellular)
   Evidence: PMID 21611850, 7825524 Closed in the default model.

6. Binding of Guar Gums with Taurocholate
   taurocholate + Gums -> Guar Gum-Taurocholic Acid Complex  (extracellular)
   Evidence: PMID 21611850, 7825524 Closed in the default model.

7. Binding of Pectins with Deoxycholic Acid
   H+ + 3alpha,12alpha-dihydroxy-5beta-cholanate + Pectin -> Pectin-Deoxycholic Acid Complex  (extracellular)
   Evidence: PMID 16925468, 12537466, 9808647 Closed in the default model.

8. Binding of Pectins with Glycocholate
   glycocholate + H+ + Pectin -> Pectin-Glycocholate Complex  (extracellular)
   Evidence: PMID 16925468, 12537466, 9808647 Closed in the default model.

9. Binding of Pectins with Taurocholate
   H+ + taurocholate + Pectin -> Pectin-Taurocholic Acid Complex  (extracellular)
   Evidence: PMID 16925468, 12537466, 9808647 Closed in the default model.

10. Binding of Psyllium with Glycocholate
   glycocholate + Psyllium -> Psillium-Glycocholic Acid Complex  (extracellular) Closed in the default model.

11. Binding of Psyllium with Taurocholate
   taurocholate + Psyllium -> Psyllium-Taurocholic Acid Complex  (extracellular) Closed in the default model.

12. Binding of Psyllium with Taurodeoxycholate
   taurodeoxycholate + Psyllium -> Psyllium-Taurodeoxycholic Acid Complex  (extracellular) Closed in the default model.

Subsystem: Dietary fiber binding